Ascorbate and aldarate metabolism in Neisseria meningitidis serogroup A (strain WUE 2594)
Subsystem of Path2Models BMID000000142838, a genome-scale metabolic model of Neisseria meningitidis serogroup A (strain WUE 2594). It holds 1 reaction and 1 gene.
The model assigns no subsystems; reactions are grouped by the KEGG pathway of their KEGG reaction, so a group may be only a fragment of its pathway. Arrows are two-way because the pipeline did not curate directions.

- ascorbate + Protein N(pi)-phospho-L-histidine <=> Protein histidine + L-ascorbate-6-phosphate in the intracellular. R07671 (EC 2.7.1.69), encoded by NMAA_0109. KEGG R07671.